Valine, leucine and isoleucine biosynthesis in Gardnerella vaginalis
Subsystem of 2702.451 (emmamglass/bacterialvaginosis_interactions), a genome-scale metabolic model of Gardnerella vaginalis. It holds 3 reactions and 3 genes.
The model file names no subsystems; reactions are grouped by the subsystem or pathway that their identifiers have in BiGG, VMH, KEGG or MetaCyc, so a group may be only a fragment of its pathway.
The model names genes by KEGG entries, such as gva:HMPREF0424_0819. These are probably homologs, not this organism's own genes.

1. Valine--Pyruvate Aminotransferase (rxn29946_c), EC 2.6.1.66
   Pyruvate + L-Valine ⇌ L-Alanine + 3-Methyl-2-oxobutanoate  (cytosol)
   Genes: gva:HMPREF0424_0819 or gva:HMPREF0424_1311

2. Acetolactate Synthase (rxn27667_c), EC 2.2.1.6
   Pyruvate + H+ + 2-Oxobutyrate ⇌ CO2 + 2-Aceto-2-hydroxybutanoate  (cytosol)
   Genes: gva:HMPREF0424_1043

3. (S)-2-acetolactate pyruvate-lyase (carboxylating) (rxn30334_c), EC 2.2.1.6, 4.1.3.18
   2 Pyruvate + H+ → CO2 + (2S)-2-hydroxy-2-methyl-3-oxobutanoate  (cytosol)
   Genes: gva:HMPREF0424_1043

Genes: gva:HMPREF0424_0819, gva:HMPREF0424_1311, gva:HMPREF0424_1043